Cardiolipin Biosynthesis CL(18:0/18:4(6Z,9Z,12Z,15Z)/18:2(9Z,12Z)/18:4(6Z,9Z,12Z,15Z)) (SMP0650776)

Organism: Rattus norvegicus
Category: Metabolite Pathway / Metabolic
Propagated by homology from S

Description:
Cardiolipin (CL) is an important component of the inner mitochondrial membrane where it constitutes about 20% of the total lipid composition. It is essential for the optimal function of numerous enzymes that are involved in mitochondrial energy metabolism (Wikipedia). Cardiolipin biosynthesis occurs mainly in the mitochondria, but there also exists an alternative synthesis route for CDP-diacylglycerol that takes place in the endoplasmic reticulum. This second route may supplement this pathway. All membrane-localized enzymes are coloured dark green in the image. First, dihydroxyacetone phosphate (or glycerone phosphate) from glycolysis is used by the cytosolic enzyme glycerol-3-phosphate dehydrogenase [NAD(+)] to synthesize sn-glycerol 3-phosphate. Second, the mitochondrial outer membrane enzyme glycerol-3-phosphate acyltransferase esterifies an acyl-group to the sn-1 position of sn-glycerol 3-phosphate to form 1-acyl-sn-glycerol 3-phosphate (lysophosphatidic acid or LPA). Third, the enzyme 1-acyl-sn-glycerol-3-phosphate acyltransferase converts LPA into phosphatidic acid (PA or 1,2-diacyl-sn-glycerol 3-phosphate) by esterifying an acyl-group to the sn-2 position of the glycerol backbone. PA is then transferred to the inner mitochondrial membrane to continue cardiolipin synthesis. Fourth, magnesium-dependent phosphatidate cytidylyltransferase catalyzes the conversion of PA into CDP-diacylglycerol. Fifth, CDP-diacylglycerol--glycerol-3-phosphate 3-phosphatidyltransferase synthesizes phosphatidylglycerophosphate (PGP). Sixth, phosphatidylglycerophosphatase and protein-tyrosine phosphatase dephosphorylates PGP to form phosphatidylglycerol (PG). Last, cardiolipin synthase catalyzes the synthesis of cardiolipin by transferring a phosphatidyl group from a second CDP-diacylglycerol to PG. It requires a divalent metal cation cofactor.

References:
PMID 15057822, PMID 22673903, PMID 15489334, PMID 15632090